Lactobacillus plantarum strain Nizo2741 (Tjmoutinho/Lactobacillus): Pyruvate metabolism
Organism: Lactiplantibacillus plantarum
9 reactions and 18 genes.
The model file names no subsystems; reactions are grouped by the subsystem or pathway that their identifiers have in BiGG, VMH, KEGG or MetaCyc, so a group may be only a fragment of its pathway.

- 2 Cytochrome c3+ + D-Lactate ⇌ Pyruvate + 2 H+ + 2 Cytochrome c2+ in the cytosol. (R)-Lactate:ferricytochrome-c 2-oxidoreductase (EC 1.1.2.4), encoded by 1590_._208_._peg_._1469 or 1590_._208_._peg_._533.
- O2 + Phosphate + Pyruvate + H+ → CO2 + H2O2 + Acetylphosphate in the cytosol. Pyruvate:oxygen 2-oxidoreductase (phosphorylating) (EC 1.2.3.3), encoded by 1590_._208_._peg_._1449 or 1590_._208_._peg_._1451 or 1590_._208_._peg_._2308 or 1590_._208_._peg_._2471 or 1590_._208_._peg_._2473.
- H2O + ATP + Pyruvate → Phosphate + AMP + Phosphoenolpyruvate + 3 H+ in the cytosol. ATP:pyruvate,water phosphotransferase (EC 2.7.9.2), encoded by 1590_._208_._peg_._410.
- NAD + D-Lactate ⇌ NADH + Pyruvate + H+ in the cytosol. (R)-Lactate:NAD+ oxidoreductase (EC 1.1.1.28), encoded by (1590_._208_._peg_._1469 or 1590_._208_._peg_._533) or (1590_._208_._peg_._1469 or 1590_._208_._peg_._533).
- 2 Cytochrome c3+ + L-Lactate ⇌ Pyruvate + 2 H+ + 2 Cytochrome c2+ in the cytosol. (S)-Lactate:ferricytochrome-c 2-oxidoreductase (EC 1.1.2.3), encoded by 1590_._208_._peg_._1657 or 1590_._208_._peg_._3075 or 1590_._208_._peg_._3268 or 1590_._208_._peg_._915 or 1590_._208_._peg_._987.
- Acetyl-CoA + Formate ⇌ CoA + Pyruvate in the cytosol. Acetyl-CoA:formate C-acetyltransferase (EC 2.3.1.54), encoded by 1590_._208_._peg_._1762 or 1590_._208_._peg_._1763.
- Oxaloacetate + H+ → CO2 + Pyruvate in the cytosol. oxaloacetate carboxy-lyase (pyruvate-forming) (EC 1.1.1.38, 1.1.1.40, 4.1.1.112), encoded by 1590_._208_._peg_._254.
- NAD + L-Malate → NADH + CO2 + Pyruvate in the cytosol. (S)-malate:NAD+ oxidoreductase (decarboxylating) (EC 1.1.1.38, 1.1.1.39), encoded by 1590_._208_._peg_._1705.
- NADP + L-Malate → NADPH + CO2 + Pyruvate in the cytosol. (S)-Malate:NADP+ oxidoreductase(oxaloacetate-decarboxylating) (EC 1.1.1.40), encoded by 1590_._208_._peg_._1660.